Reactions with no subsystem in Methylobacterium extorquens (strain PA1) (part 4 of 6)
Subsystem of Path2Models BMID000000141395, a genome-scale metabolic model of Methylobacterium extorquens (strain PA1). It holds 823 reactions and 641 genes.

- H2O + a trans-2-enoyl-CoA ⇌ a (3R)-3-hydroxyacyl-CoA in the intracellular. MNXR22911_i (EC 4.2.1.119), encoded by MetaCyc_GI32_3662_MONOMER or MetaCyc_GI32_4294_MONOMER or MetaCyc_GI32_4496_MONOMER or MetaCyc_GI32_4711_MONOMER.
- H(+) + a trans-Δ3-cis-Δ5-dodecenoyl-[acp] + NADPH ⇌ a cis-Δ5-dodecenoyl-[acp] + NADP(+) in the intracellular. MNXR24132_i (EC 1.3.1.10), no gene assigned.
- a 3-oxo-cis-Δ7-tetradecenoyl-[acp] + CO(2) + holo-[acyl-carrier protein] ⇌ a cis-Δ5-dodecenoyl-[acp] + a malonyl-[acp] in the intracellular. MNXR37315_i (EC 2.3.1.41), encoded by MetaCyc_GI32_563_MONOMER or MetaCyc_GI32_1988_MONOMER or MetaCyc_GI32_2095_MONOMER or MetaCyc_GI32_2853_MONOMER or MetaCyc_GI32_2855_MONOMER.
- a cis-delta7-C26:1-[acp] + a malonyl-[acp] ⇌ a cis-delta9-3-oxo-C28:1-[acp] + CO(2) + holo-[acyl-carrier protein] in the intracellular. MNXR64033_i (EC 2.3.1.41), encoded by MetaCyc_GI32_2095_MONOMER or MetaCyc_GI32_2853_MONOMER or MetaCyc_GI32_2855_MONOMER.
- H(+) + UDP-2,3-bis(3-hydroxytetradecanoyl)-D-glucosamine(2-) + holo-[acyl-carrier protein] ⇌ UDP-3-O-[(3R)-3-hydroxytetradecanoyl]-D-glucosamine(1-) + an (3R)-3-hydroxymyristoyl-[acp] in the intracellular. MNXR38093_i (EC 2.3.1.191), encoded by MetaCyc_GI32_2121_MONOMER.
- a cis-delta15-C34:1-[acp] + a malonyl-[acp] ⇌ a cis-delta17-3-oxo-C36:1-[acp] + CO(2) + holo-[acyl-carrier protein] in the intracellular. MNXR64084_i (EC 2.3.1.41), encoded by MetaCyc_GI32_2095_MONOMER or MetaCyc_GI32_2853_MONOMER or MetaCyc_GI32_2855_MONOMER.
- a cis-delta17-C36:1-[acp] + a malonyl-[acp] ⇌ a cis-delta19-3-oxo-C38:1-[acp] + CO(2) + holo-[acyl-carrier protein] in the intracellular. MNXR64009_i (EC 2.3.1.41), encoded by MetaCyc_GI32_2095_MONOMER or MetaCyc_GI32_2853_MONOMER or MetaCyc_GI32_2855_MONOMER.
- a cis-delta11-3-oxo-C30:1-[acp] + CO(2) + holo-[acyl-carrier protein] ⇌ a cis-delta9-C28:1-[acp] + a malonyl-[acp] in the intracellular. MNXR64020_i (EC 2.3.1.41), encoded by MetaCyc_GI32_2095_MONOMER or MetaCyc_GI32_2853_MONOMER or MetaCyc_GI32_2855_MONOMER.
- a cis-delta5-C24:1-[acp] + a malonyl-[acp] ⇌ a cis-delta7-3-oxo-C26:1-[acp] + CO(2) + holo-[acyl-carrier protein] in the intracellular. MNXR64045_i (EC 2.3.1.41), encoded by MetaCyc_GI32_2095_MONOMER or MetaCyc_GI32_2853_MONOMER or MetaCyc_GI32_2855_MONOMER.
- CO(2) + a 3-oxo-palmitoyl-[acp] + holo-[acyl-carrier protein] ⇌ a myristoyl-[acp] + a malonyl-[acp] in the intracellular. MNXR37885_i (EC 2.3.1.41), no gene assigned.
- a cis-delta11-C30:1-[acp] + a malonyl-[acp] ⇌ a cis-delta13-3-oxo-C32:1-[acp] + CO(2) + holo-[acyl-carrier protein] in the intracellular. MNXR64034_i (EC 2.3.1.41), encoded by MetaCyc_GI32_2095_MONOMER or MetaCyc_GI32_2853_MONOMER or MetaCyc_GI32_2855_MONOMER.
- a cis-delta13-C32:1-[acp] + a malonyl-[acp] ⇌ a cis-delta15-3-oxo-C34:1-[acp] + CO(2) + holo-[acyl-carrier protein] in the intracellular. MNXR64047_i (EC 2.3.1.41), encoded by MetaCyc_GI32_2095_MONOMER or MetaCyc_GI32_2853_MONOMER or MetaCyc_GI32_2855_MONOMER.
- a cis-docos-3-enoyl-[acp] + a malonyl-[acp] ⇌ a cis-delta5-3-oxo-C24:1-[acp] + CO(2) + holo-[acyl-carrier protein] in the intracellular. MNXR64038_i (EC 2.3.1.41), encoded by MetaCyc_GI32_2095_MONOMER or MetaCyc_GI32_2853_MONOMER or MetaCyc_GI32_2855_MONOMER.
- CO(2) + a 3-oxoacyl-[acp] + holo-[acyl-carrier protein] ⇌ a malonyl-[acp] + acyl-[acyl-carrier protein] in the intracellular. MNXR61508_i (EC 2.3.1.41), encoded by MetaCyc_GI32_563_MONOMER or MetaCyc_GI32_1988_MONOMER or MetaCyc_GI32_2095_MONOMER or MetaCyc_GI32_2853_MONOMER or MetaCyc_GI32_2855_MONOMER.
- CO(2) + an acetoacetyl-[acp] + holo-[acyl-carrier protein] ⇌ acetyl-[acyl-carrier protein] + a malonyl-[acp] in the intracellular. MNXR47463_i (EC 2.3.1.41), encoded by MetaCyc_GI32_431_MONOMER or MetaCyc_GI32_1988_MONOMER or MetaCyc_GI32_4606_MONOMER or MetaCyc_GI32_4607_MONOMER.
- intracellular S0 + holo-[acyl-carrier protein] ⇌ a perthiol + intracellular S0 in the intracellular. MNXR37479_i, no gene assigned.
- a DsrEFH complex + a perthiol ⇌ [DsrEFH complex] persulfide + holo-[acyl-carrier protein] in the intracellular. MNXR37480_i, no gene assigned.
- a DsrEFH complex + [DsrC] persulfide ⇌ [DsrEFH complex] persulfide + a DsrC sulfur carrier protein in the intracellular. MNXR21810_i, no gene assigned.
- a DsrC protein with an intramolecular disulfide bond ⇌ a DsrC sulfur carrier protein in the intracellular. MNXR21792_i, no gene assigned.
- 3 H2O + [DsrC] persulfide ⇌ HSO(3)(-) + a DsrC sulfur carrier protein in the intracellular. MNXR21790_i (EC 1.8.99.1), encoded by MetaCyc_GI32_2280_MONOMER or MetaCyc_GI32_4551_MONOMER.
- H(+) + HSO(3)(-) ⇌ HSO(3)(-) in the intracellular. MNXR23192_i, no gene assigned.
- 2 H(+) + AMP + HSO(3)(-) + an oxidized electron acceptor ⇌ AH2 + adenosine 5'-phosphosulfate in the intracellular. AMP,sulfite:acceptor oxidoreductase (adenosine-5'-phosphosulfate-forming) (EC 1.8.99.2), encoded by MetaCyc_GI32_2277_MONOMER. KEGG R00860.
- H(+) + 2-dehydro-L-idonate + AH2 ⇌ L-sorbosone 2,6-lactone + H2O + an oxidized electron acceptor in the intracellular. MNXR63686_i (EC 1.1.1.-), encoded by MetaCyc_GI32_2846_MONOMER.
- L-xylo-hexos-2-ulose ⇌ L-sorbosone 2,6-lactone in the intracellular. MNXR63616_i, no gene assigned.
- H(+) + ascorbate + AH2 ⇌ L-sorbosone 1,4-lactone + an oxidized electron acceptor in the intracellular. MNXR63618_i, encoded by MetaCyc_GI32_2846_MONOMER.
- L-xylo-hexos-2-ulose ⇌ L-sorbosone 1,4-lactone in the intracellular. MNXR63617_i, no gene assigned.
- H(+) + H2O + (Z)-3-aminoacrylate + an oxidized electron acceptor ⇌ AH2 + (Z)-3-aminoperacrylic acid in the intracellular. MNXR63946_i, encoded by MetaCyc_GI32_1776_MONOMER.
- H2O + hydroxylamine + an oxidized electron acceptor ⇌ NH4(+) + AH2 + dioxygen in the intracellular. ammonia monooxygenase (EC 1.14.99.39), no gene assigned. KEGG R09519.
- AH2 + L-xylo-hexos-2-ulose ⇌ L-sorbopyranose + an oxidized electron acceptor in the intracellular. L-sorbose:acceptor 1-oxidoreductase (EC 1.1.99.32), no gene assigned. KEGG R09551.
- AH2 + L-sorbopyranose ⇌ D-glucitol + an oxidized electron acceptor in the intracellular. D-Sorbitol:(acceptor) 1-oxidoreductase (EC 1.1.99.21), encoded by MetaCyc_GI32_4889_MONOMER. KEGG R01697.
- 4 H(+) + H2O + 4 porphobilinogen(1-) ⇌ 4 H(+) + 4 NH4(+) + hydroxymethylbilane in the intracellular. MNXR37222_i (EC 2.5.1.61), encoded by MetaCyc_GI32_4912_MONOMER.
- H2O + uroporphyrinogen III(8-) ⇌ hydroxymethylbilane in the intracellular. MNXR32575_i (EC 4.2.1.75), encoded by MetaCyc_GI32_744_MONOMER.
- 4 H2O + 4-aminobenzoate ⇌ H(+) + NH4(+) + (-)-3-dehydroquinate in the intracellular. MNXR20805_i, no gene assigned.
- H(+) + NH4(+) ⇌ NH4(+) in the intracellular. MNXR24226_i, no gene assigned.
- an alkylamine + a [protein]-L-glutamine ⇌ NH4(+) + a protein-N5-alkylglutamine in the intracellular. MNXR61515_i (EC 2.3.2.13), encoded by MetaCyc_GI32_1969_MONOMER or MetaCyc_GI32_2299_MONOMER or MetaCyc_GI32_2300_MONOMER.
- 2 H(+) + carbamoyl phosphate(2-) + 2 ADP + phosphate ⇌ NH4(+) + 2 ATP + bicarbonate in the intracellular. R07641 (EC 6.3.4.16, 6.3.5.5), encoded by MetaCyc_GI32_626_MONOMER or MetaCyc_GI32_1119_MONOMER or MetaCyc_GI32_3046_MONOMER. KEGG R07641.
- H(+) + a carboxylated-biotinylated [BCCP dimer] + ADP + phosphate ⇌ ATP + bicarbonate + a biotinylated [BCCP dimer] in the intracellular. MNXR20175_i (EC 6.3.4.14), encoded by MetaCyc_GI32_1127_MONOMER.
- H(+) + ADP + phosphate + (S)-methylmalonyl-CoA ⇌ ATP + bicarbonate + propanoyl-CoA in the intracellular. MNXR62080_i (EC 6.4.1.3), encoded by MetaCyc_GI32_286_MONOMER.
- H(+) + 2 CO(2) + NH4(+) ⇌ 3 H(+) + isocyanic acid + bicarbonate in the intracellular. Cyanate aminohydrolase (EC 4.2.1.104), encoded by MetaCyc_GI32_2818_MONOMER. KEGG R10079.
- oxaloacetate + phosphate ⇌ bicarbonate + phosphoenolpyruvate in the intracellular. MNXR6776_i (EC 4.1.1.31), encoded by MetaCyc_GI32_4594_MONOMER or MetaCyc_GI32_1841_MONOMER.
- CO(2) + phosphoenolpyruvate + IDP ⇌ ITP(3-) + oxaloacetate in the intracellular. MNXR62608_i (EC 4.1.1.32), encoded by MetaCyc_GI32_4594_MONOMER.
- a quinone + (S)-malate ⇌ a quinol + oxaloacetate in the intracellular. MNXR37177_i (EC 1.1.5.4), encoded by MetaCyc_GI32_1682_MONOMER or MetaCyc_GI32_1548_MONOMER.
- H(+) + a quinone + NADPH ⇌ a quinol + NADP(+) in the intracellular. NADPH:quinone oxidoreductase (EC 1.6.5.10, 1.6.5.2), encoded by MetaCyc_GI32_1754_MONOMER or MetaCyc_GI32_2076_MONOMER or MetaCyc_GI32_3106_MONOMER or MetaCyc_GI32_3930_MONOMER. KEGG R07359.
- H(+) + NADPH + precorrin-6A ⇌ NADP(+) + precorrin-6B in the intracellular. MNXR32099_i (EC 1.3.1.54), encoded by MetaCyc_GI32_4786_MONOMER.
- 1-pyrroline-3-hydroxy-5-carboxylate + NADP(+) + 2 H2O ⇌ NADPH + H(+) + 4-hydroxy-L-glutamate: C5H8NO5 in the intracellular. RXN-14050, encoded by MetaCyc_GI32_324_MONOMER.
- H(+) + NADPH + 2,5-didehydro-D-gluconate ⇌ NADP(+) + 2-dehydro-D-gluconate in the intracellular. 2-dehydro-D-gluconate:NADP+ 2-oxidoreductase (EC 1.1.1.274), encoded by MetaCyc_GI32_2065_MONOMER. KEGG R05823.
- H(+) + NADPH + selenodiglutathione(2-) ⇌ H(+) + NADP(+) + glutathione + glutathioselenol(1-) in the intracellular. MNXR62701_i, no gene assigned.
- H(+) + NADPH + glutathioselenol(1-) ⇌ NADP(+) + glutathione + hydrogen selenide in the intracellular. MNXR62703_i, no gene assigned.
- H2O + S-(2-hydroxyacyl)glutathione ⇌ glutathione + 2-hydroxy carboxylate in the intracellular. S-(2-Hydroxyacyl)glutathione hydrolase (EC 3.1.2.6), encoded by MetaCyc_GI32_2556_MONOMER. KEGG R04090.
- hypoglycin A + glutathione ⇌ hypoglycin B + L-cysteinylglycine in the intracellular. MNXR23659_i (EC 2.3.2.2), encoded by MetaCyc_GI32_1060_MONOMER or MetaCyc_GI32_1794_MONOMER or MetaCyc_GI32_4914_MONOMER.
- glutathione + 4-hydroxynon-2-enal ⇌ 4-hydroxy-2-nonenal-glutathione conjugate in the intracellular. MNXR63158_i (EC 2.5.1.18), encoded by MetaCyc_GI32_2646_MONOMER or MetaCyc_GI32_3826_MONOMER.
- H(+) + 2,4-dinitrophenyl-S-glutathione + Cl(-) ⇌ 1-chloro-2,4-dinitrobenzene + glutathione in the intracellular. MNXR61974_i (EC 2.5.1.18), encoded by MetaCyc_GI32_2646_MONOMER or MetaCyc_GI32_3826_MONOMER.
- glutathione + RX ⇌ HX + a glutathione-toxin conjugate in the intracellular. MNXR20437_i (EC 2.5.1.18), encoded by MetaCyc_GI32_2646_MONOMER or MetaCyc_GI32_3826_MONOMER.
- 3 H(+) + selenous acid + AMP + glutathione disulfide(2-) ⇌ 2 H(+) + adenosine 5'-phosphoselenate + 2 glutathione in the intracellular. MNXR62674_i (EC 1.8.4.9), no gene assigned.
- H(+) + (S)-2-hydroxy-2-ethyl-3-oxobutanoate + NADPH ⇌ (2R,3R)-2,3-dihydroxy-3-methylpentanoate + NADP(+) in the intracellular. MNXR3146_i (EC 1.1.1.86), encoded by MetaCyc_GI32_290_MONOMER.
- H(+) + cobalt-precorrin-6A + NADPH ⇌ cobalt-precorrin-6B + NADP(+) in the intracellular. MNXR1262_i, encoded by MetaCyc_GI32_4786_MONOMER.
- H(+) + S-adenosyl-L-homocysteine + cobalt-precorrin-7 ⇌ S-adenosyl-L-methionine + cobalt-precorrin-6B in the intracellular. MNXR17541_i (EC 2.1.1.-), no gene assigned.
- H(+) + ubiquinol-7 + S-adenosyl-L-homocysteine ⇌ S-adenosyl-L-methionine + 3-demethylubiquinol-7 in the intracellular. MNXR23718_i (EC 2.1.1.64), no gene assigned.
- H(+) + S-adenosyl-L-homocysteine + ubiquinol-9 ⇌ S-adenosyl-L-methionine + 3-demethylubiquinol-9 in the intracellular. MNXR35271_i (EC 2.1.1.64), no gene assigned.
- H(+) + S-adenosyl-L-homocysteine + menaquinol-8 ⇌ S-adenosyl-L-methionine + 2-demethylmenaquinol-8 in the intracellular. MNXR710_i (EC 2.1.1.163), encoded by MetaCyc_GI32_3984_MONOMER.
- H(+) + S-adenosyl-L-homocysteine + ubiquinol-6 ⇌ S-adenosyl-L-methionine + 3-demethylubiquinol-6 in the intracellular. MNXR13760_i (EC 2.1.1.64), encoded by MetaCyc_GI32_976_MONOMER.
- S-adenosyl-L-homocysteine + a protein containing methylthiolated aspartate ⇌ S-adenosyl-L-methionine + protein polypeptide chain in the intracellular. MNXR63937_i, encoded by MetaCyc_GI32_3965_MONOMER.
- protein polypeptide chain + Arg-tRNA(Arg) ⇌ tRNA(Arg) + a [protein]-L-arginine in the intracellular. MNXR61880_i (EC 2.3.2.8), encoded by MetaCyc_GI32_4298_MONOMER.
- protein polypeptide chain ⇌ a peptide in the intracellular. MNXR61742_i (EC 3.4.11.15, 3.4.11.20, 3.4.11.21, 3.4.11.3, 3.4.11.6, 3.4.18.1, 3.4.21.-, 3.4.21.1, 3.4.21.10, 3.4.21.100, 3.4.21.102, 3.4.21.103, 3.4.21.106, 3.4.21.107, 3.4.21.108, 3.4.21.109, 3.4.21.112, 3.4.21.117, 3.4.21.118, 3.4.21.12, 3.4.21.19, 3.4.21.2, 3.4.21.20, 3.4.21.25, 3.4.21.26, 3.4.21.3, 3.4.21.34, 3.4.21.35, 3.4.21.36, 3.4.21.37, 3.4.21.39, 3.4.21.4, 3.4.21.48, 3.4.21.49, 3.4.21.50, 3.4.21.53, 3.4.21.57, 3.4.21.59, 3.4.21.61, 3.4.21.62, 3.4.21.63, 3.4.21.64, 3.4.21.65, 3.4.21.66, 3.4.21.67, 3.4.21.70, 3.4.21.71, 3.4.21.76, 3.4.21.78, 3.4.21.79, 3.4.21.80, 3.4.21.81, 3.4.21.82, 3.4.21.90, 3.4.21.91, 3.4.21.92, 3.4.21.93, 3.4.21.94, 3.4.21.96, 3.4.21.97, 3.4.21.99, 3.4.22.1, 3.4.22.10, 3.4.22.15, 3.4.22.16, 3.4.22.2, 3.4.22.25, 3.4.22.27, 3.4.22.3, 3.4.22.30, 3.4.22.31, 3.4.22.32, 3.4.22.33, 3.4.22.34, 3.4.22.35, 3.4.22.37, 3.4.22.38, 3.4.22.39, 3.4.22.41, 3.4.22.42, 3.4.22.43, 3.4.22.44, 3.4.22.46, 3.4.22.47, 3.4.22.48, 3.4.22.50, 3.4.22.51, 3.4.22.52, 3.4.22.6, 3.4.22.67, 3.4.22.7, 3.4.22.8, 3.4.23.1, 3.4.23.12, 3.4.23.16, 3.4.23.18, 3.4.23.19, 3.4.23.2, 3.4.23.20, 3.4.23.21, 3.4.23.22, 3.4.23.23, 3.4.23.24, 3.4.23.25, 3.4.23.26, 3.4.23.28, 3.4.23.29, 3.4.23.3, 3.4.23.30, 3.4.23.31, 3.4.23.32, 3.4.23.34, 3.4.23.40, 3.4.23.41, 3.4.23.42, 3.4.23.44, 3.4.23.47, 3.4.23.49, 3.4.23.5, 3.4.24.1, 3.4.24.11, 3.4.24.12, 3.4.24.15, 3.4.24.17, 3.4.24.18, 3.4.24.20, 3.4.24.21, 3.4.24.22, 3.4.24.23, 3.4.24.24, 3.4.24.25, 3.4.24.26, 3.4.24.27, 3.4.24.28, 3.4.24.29, 3.4.24.30, 3.4.24.31, 3.4.24.33, 3.4.24.34, 3.4.24.35, 3.4.24.36, 3.4.24.37, 3.4.24.38, 3.4.24.39, 3.4.24.40, 3.4.24.41, 3.4.24.42, 3.4.24.43, 3.4.24.44, 3.4.24.45, 3.4.24.46, 3.4.24.47, 3.4.24.48, 3.4.24.49, 3.4.24.50, 3.4.24.51, 3.4.24.52, 3.4.24.53, 3.4.24.54, 3.4.24.6, 3.4.24.60, 3.4.24.61, 3.4.24.62, 3.4.24.63, 3.4.24.65, 3.4.24.66, 3.4.24.67, 3.4.24.69, 3.4.24.72, 3.4.24.73, 3.4.24.74, 3.4.24.78, 3.4.24.81, 3.4.24.83, 3.4.24.85, 3.4.25.1, 5.3.4.1), encoded by MetaCyc_GI32_2462_MONOMER or MetaCyc_GI32_2460_MONOMER or MetaCyc_GI32_2330_MONOMER or MetaCyc_GI32_2264_MONOMER or MetaCyc_GI32_2704_MONOMER or MetaCyc_GI32_3880_MONOMER or MetaCyc_GI32_4754_MONOMER.
- 5-L-glutamyl amino acid + a peptide ⇌ a (5-L-glutamyl)-L-peptide + an L-amino acid in the intracellular. MNXR61958_i (EC 2.3.2.2), encoded by MetaCyc_GI32_1060_MONOMER or MetaCyc_GI32_1794_MONOMER or MetaCyc_GI32_4914_MONOMER.
- H2O + a peptide ⇌ an L-amino acid + a peptide in the intracellular. MNXR61739_i (EC 3.4.11.1, 3.4.11.14, 3.4.11.16, 3.4.11.9, 3.4.16.5, 3.4.17.1, 3.4.17.18, 3.4.17.19), encoded by MetaCyc_GI32_3026_MONOMER or MetaCyc_GI32_3703_MONOMER or MetaCyc_GI32_280_MONOMER.
- H2O + a peptide with a leader sequence ⇌ a leader sequence + a peptide in the intracellular. MNXR61786_i (EC 3.4.21.89), encoded by MetaCyc_GI32_2316_MONOMER.
- H2O + a protein with N-terminal methionine ⇌ L-methionine zwitterion + a peptide in the intracellular. MNXR61744_i (EC 3.4.11.18), encoded by MetaCyc_GI32_1285_MONOMER or MetaCyc_GI32_2249_MONOMER.
- thioredoxin + a protein-L-methionine-(S)-S-oxide ⇌ thioredoxin disulfide + H2O + L-methionine zwitterion in the intracellular. MNXR63596_i (EC 1.8.4.11), encoded by MetaCyc_GI32_890_MONOMER or MetaCyc_GI32_1801_MONOMER or MetaCyc_GI32_1802_MONOMER or MetaCyc_GI32_3333_MONOMER.
- thioredoxin + ribonucleoside diphosphate ⇌ thioredoxin disulfide + H2O + 2'-deoxyribonucleoside diphosphate in the intracellular. 2'-Deoxyribonucleoside diphosphate:oxidized-thioredoxin 2'-oxidoreductase (EC 1.17.4.1), encoded by MetaCyc_GI32_1133_MONOMER. KEGG R04294.
- thioredoxin ⇌ thioredoxin disulfide + 2 e(-) in the intracellular. MNXR64198_i, no gene assigned.
- H2O + a O-sialoglycoprotein ⇌ a peptide in the intracellular. MNXR61809_i (EC 3.4.24.57), encoded by MetaCyc_GI32_743_MONOMER.
- oligopeptide ⇌ a peptide in the intracellular. MNXR61783_i (EC 3.4.21.83, 3.4.24.16, 3.4.24.70), encoded by MetaCyc_GI32_437_MONOMER.
- H2O + oligopeptide ⇌ a peptide + dipeptide in the intracellular. MNXR61756_i (EC 3.4.14.2, 3.4.14.4, 3.4.15.1, 3.4.15.4, 3.4.15.5), encoded by MetaCyc_GI32_419_MONOMER.
- H2O + peptidoglycan ⇌ N-acetylmuramate + a peptide in the intracellular. MNXR61806_i (EC 3.4.24.32, 3.5.1.28), encoded by MetaCyc_GI32_958_MONOMER or MetaCyc_GI32_3713_MONOMER.
- a mitochondrial preprotein including a mitochondrial targeting sequence ⇌ a processed mitochondrial protein + a peptide in the intracellular. MNXR61811_i (EC 3.4.24.64), encoded by MetaCyc_GI32_3305_MONOMER.
- ATP + protein polypeptide chain ⇌ a phosphoprotein + ADP in the intracellular. ATP:protein phosphotransferase (EC 2.7.1.13, 2.7.11.1, 2.7.11.10, 2.7.11.11, 2.7.11.12, 2.7.11.13, 2.7.11.17, 2.7.11.21, 2.7.11.22, 2.7.11.24, 2.7.11.25, 2.7.11.30, 2.7.11.8, 2.7.11.9, 2.7.12.1, 2.7.12.2), encoded by MetaCyc_GI32_1163_MONOMER or MetaCyc_GI32_1267_MONOMER or MetaCyc_GI32_3131_MONOMER or MetaCyc_GI32_19_MONOMER or MetaCyc_GI32_3503_MONOMER or MetaCyc_GI32_4166_MONOMER. KEGG R00162.
- Leu-tRNA(Leu) + protein polypeptide chain ⇌ L-leucyl-protein + polynucleotide in the intracellular. L-Leucyl-tRNA:protein leucyltransferase (EC 2.3.2.6), encoded by MetaCyc_GI32_1128_MONOMER. KEGG R03813.
- H2O + N-substituted aminoacyl-tRNA ⇌ an N-substituted amino acid + polynucleotide in the intracellular. MNXR61873_i (EC 3.1.1.29), encoded by MetaCyc_GI32_2520_MONOMER.
- a nucleoside monophosphate + polynucleotide ⇌ a tRNA precursor in the intracellular. MNXR61640_i (EC 3.1.13.5), encoded by MetaCyc_GI32_2965_MONOMER.
- polynucleotide ⇌ tRNA containing 5,6-dihydrouridine in the intracellular. MNXR63853_i, encoded by MetaCyc_GI32_963_MONOMER.
- S-adenosyl-L-methionine + peptidyl-glutamate ⇌ a protein-L-glutamate--O5-methyl-ester + S-adenosyl-L-homocysteine in the intracellular. MNXR61903_i (EC 2.1.1.80), encoded by MetaCyc_GI32_1572_MONOMER or MetaCyc_GI32_2886_MONOMER.
- methanol + peptidyl-glutamate ⇌ a protein-L-glutamate--O5-methyl-ester + H2O in the intracellular. MNXR62022_i (EC 3.1.1.61), encoded by MetaCyc_GI32_1571_MONOMER or MetaCyc_GI32_2890_MONOMER.
- S-adenosyl-L-homocysteine + malonyl-CoA methyl ester ⇌ S-adenosyl-L-methionine + malonyl-CoA in the intracellular. MNXR62389_i (EC 2.1.1.197), no gene assigned.
- a biotinylated [BCCP dimer] + malonyl-CoA ⇌ a carboxylated-biotinylated [BCCP dimer] + acetyl-CoA(4-) in the intracellular. MNXR63875_i (EC 6.4.1.2), encoded by MetaCyc_GI32_4795_MONOMER.
- CoA + a [pyruvate dehydrogenase E2 protein] N6-S-acetyldihydrolipoyl-L-lysine ⇌ a [pyruvate dehydrogenase E2 protein] N6-dihydrolipoyl-L-lysine + acetyl-CoA(4-) in the intracellular. MNXR24111_i (EC 2.3.1.12), encoded by MetaCyc_GI32_1603_MONOMER or MetaCyc_GI32_2837_MONOMER.
- H(+) + NADH(2-) + a [pyruvate dehydrogenase E2 protein] N6-lipoyl-L-lysine ⇌ a [pyruvate dehydrogenase E2 protein] N6-dihydrolipoyl-L-lysine + NAD(+) in the intracellular. MNXR24110_i (EC 1.8.1.4), encoded by MetaCyc_GI32_1603_MONOMER or MetaCyc_GI32_2837_MONOMER.
- H(+) + NADH(2-) + a trans-octadec-2-enoyl-[acp] ⇌ a stearoyl-[acp] + NAD(+) in the intracellular. MNXR23934_i (EC 1.3.1.9), no gene assigned.
- H(+) + NADH(2-) + 3-methylthiopropanal ⇌ 3-methylthiopropanol + NAD(+) in the intracellular. MNXR22914_i (EC 1.1.1.1), encoded by MetaCyc_GI32_978_MONOMER or MetaCyc_GI32_1040_MONOMER or MetaCyc_GI32_1719_MONOMER or MetaCyc_GI32_2287_MONOMER or MetaCyc_GI32_2350_MONOMER or MetaCyc_GI32_2499_MONOMER or MetaCyc_GI32_2963_MONOMER or MetaCyc_GI32_3198_MONOMER or MetaCyc_GI32_3567_MONOMER or MetaCyc_GI32_3958_MONOMER or MetaCyc_GI32_4602_MONOMER.
- H(+) + NADH(2-) + ketone ⇌ a secondary alcohol + NAD(+) in the intracellular. Secondary_alcohol:NAD+ oxidoreductase (EC 1.1.1.1, 1.1.1.-), encoded by MetaCyc_GI32_978_MONOMER or MetaCyc_GI32_1040_MONOMER or MetaCyc_GI32_1719_MONOMER or MetaCyc_GI32_2287_MONOMER or MetaCyc_GI32_2350_MONOMER or MetaCyc_GI32_2499_MONOMER or MetaCyc_GI32_2963_MONOMER or MetaCyc_GI32_3198_MONOMER or MetaCyc_GI32_3567_MONOMER or MetaCyc_GI32_3958_MONOMER or MetaCyc_GI32_4602_MONOMER. KEGG R00624.
- H(+) + NADH(2-) + 3-methoxy-4-hydroxyphenylglycolaldehyde ⇌ 3-methoxy-4-hydroxyphenylglycol + NAD(+) in the intracellular. MNXR21100_i (EC 1.1.1.1), encoded by MetaCyc_GI32_978_MONOMER or MetaCyc_GI32_1040_MONOMER or MetaCyc_GI32_1719_MONOMER or MetaCyc_GI32_2287_MONOMER or MetaCyc_GI32_2350_MONOMER or MetaCyc_GI32_2499_MONOMER or MetaCyc_GI32_2963_MONOMER or MetaCyc_GI32_3198_MONOMER or MetaCyc_GI32_3567_MONOMER or MetaCyc_GI32_3958_MONOMER or MetaCyc_GI32_4602_MONOMER.
- phytol + NAD(+) ⇌ phytenal: C20H38O + NADH(2-) + H(+) in the intracellular. RXN66-478, encoded by MetaCyc_GI32_978_MONOMER or MetaCyc_GI32_1040_MONOMER or MetaCyc_GI32_1719_MONOMER or MetaCyc_GI32_2287_MONOMER or MetaCyc_GI32_2350_MONOMER or MetaCyc_GI32_2499_MONOMER or MetaCyc_GI32_2963_MONOMER or MetaCyc_GI32_3198_MONOMER or MetaCyc_GI32_3567_MONOMER or MetaCyc_GI32_3958_MONOMER or MetaCyc_GI32_4602_MONOMER.
- NADH(2-) + H2O ⇌ (6S)-6beta-hydroxy-1,4,5,6-tetrahydronicotinamide adenine dinucleotide in the intracellular. MNXR22348_i, no gene assigned.
- NADH(2-) + H2O ⇌ (6R)-6beta-hydroxy-1,4,5,6-tetrahydronicotinamide adenine dinucleotide in the intracellular. MNXR22349_i, no gene assigned.
- H(+) + NADH(2-) + 3-methylbutanal ⇌ isoamylol + NAD(+) in the intracellular. 3-Methylbutanol:NAD(P) oxidoreductase (EC 1.1.1.1, 1.1.1.265), encoded by MetaCyc_GI32_978_MONOMER or MetaCyc_GI32_1040_MONOMER or MetaCyc_GI32_1719_MONOMER or MetaCyc_GI32_2287_MONOMER or MetaCyc_GI32_2350_MONOMER or MetaCyc_GI32_2499_MONOMER or MetaCyc_GI32_2963_MONOMER or MetaCyc_GI32_3198_MONOMER or MetaCyc_GI32_3567_MONOMER or MetaCyc_GI32_3958_MONOMER or MetaCyc_GI32_4602_MONOMER. KEGG R05685.
- DNA + NAD(+) + (deoxynucleotides)(m) ⇌ AMP + beta-nicotinamide D-ribonucleotide + (deoxynucleotides)(m) in the intracellular. MNXR61938_i (EC 6.5.1.2), encoded by MetaCyc_GI32_4704_MONOMER.
- H(+) + NADH(2-) + 3-indoleglycolaldehyde ⇌ NAD(+) + indole-3-glycol in the intracellular. MNXR22689_i (EC 1.1.1.1), encoded by MetaCyc_GI32_978_MONOMER or MetaCyc_GI32_1040_MONOMER or MetaCyc_GI32_1719_MONOMER or MetaCyc_GI32_2287_MONOMER or MetaCyc_GI32_2350_MONOMER or MetaCyc_GI32_2499_MONOMER or MetaCyc_GI32_2963_MONOMER or MetaCyc_GI32_3198_MONOMER or MetaCyc_GI32_3567_MONOMER or MetaCyc_GI32_3958_MONOMER or MetaCyc_GI32_4602_MONOMER.
- H(+) + NADH(2-) + isobutyraldehyde ⇌ isobutanol + NAD(+) in the intracellular. MNXR22890_i (EC 1.1.1.1), encoded by MetaCyc_GI32_978_MONOMER or MetaCyc_GI32_1040_MONOMER or MetaCyc_GI32_1719_MONOMER or MetaCyc_GI32_2287_MONOMER or MetaCyc_GI32_2350_MONOMER or MetaCyc_GI32_2499_MONOMER or MetaCyc_GI32_2963_MONOMER or MetaCyc_GI32_3198_MONOMER or MetaCyc_GI32_3567_MONOMER or MetaCyc_GI32_3958_MONOMER or MetaCyc_GI32_4602_MONOMER.
- H(+) + NADH(2-) + 2-methylbutanal ⇌ 2-methylbutan-1-ol + NAD(+) in the intracellular. MNXR22908_i (EC 1.1.1.1), encoded by MetaCyc_GI32_978_MONOMER or MetaCyc_GI32_1040_MONOMER or MetaCyc_GI32_1719_MONOMER or MetaCyc_GI32_2287_MONOMER or MetaCyc_GI32_2350_MONOMER or MetaCyc_GI32_2499_MONOMER or MetaCyc_GI32_2963_MONOMER or MetaCyc_GI32_3198_MONOMER or MetaCyc_GI32_3567_MONOMER or MetaCyc_GI32_3958_MONOMER or MetaCyc_GI32_4602_MONOMER.
- NADH(2-) + 3-ammonio-2-oxopropyl phosphate(1-) + CO(2) ⇌ 4-(phosphonooxy)-L-threonine + NAD(+) in the intracellular. 4-(phosphonooxy)threonine:NAD oxidoreductase (EC 1.1.1.262), encoded by MetaCyc_GI32_3690_MONOMER. KEGG R05837.
- H(+) + NADH(2-) + 2-methylacetoacetyl-CoA(4-) ⇌ 2-methyl-3-hydroxybutyryl-CoA + NAD(+) in the intracellular. MNXR61443_i (EC 1.1.1.178), encoded by MetaCyc_GI32_3522_MONOMER.
- H2O + 2-methylbut-2-enoyl-CoA ⇌ 2-methyl-3-hydroxybutyryl-CoA in the intracellular. MNXR64201_i (EC 4.2.1.17), encoded by MetaCyc_GI32_3662_MONOMER or MetaCyc_GI32_4294_MONOMER or MetaCyc_GI32_4496_MONOMER or MetaCyc_GI32_4711_MONOMER.
- CoA + (S)-3-methyl-2-oxovalerate + NAD(+) ⇌ NADH(2-) + CO(2) + 2-methylbutanoyl-CoA in the intracellular. (S)-3-methyl-2-oxopentanoate:NAD+ 2-oxidoreductase (CoA-methylbutanoylating) (EC 1.2.1.-, 1.2.1.25), encoded by MetaCyc_GI32_1687_MONOMER. KEGG R03171.
- 2-methylbutanoyl-CoA + an [apo BCAA dehydrogenase E2 protein] N6-dihydrolipoyl-L-lysine ⇌ [lipoamide acyltransferase] N6-S-[2-methylbutanoyl]dihydrolipoyl-L-lysine + CoA in the intracellular. MNXR37192_i (EC 2.3.1.168), no gene assigned.
- (S)-3-methyl-2-oxovalerate + an [apo BCAA dehydrogenase E2 protein] N6-lipoyl-L-lysine ⇌ [lipoamide acyltransferase] N6-S-[2-methylbutanoyl]dihydrolipoyl-L-lysine + CO(2) in the intracellular. MNXR20554_i (EC 1.2.4.4), no gene assigned.
- H(+) + a palmitoyl-[acp] + malonyl-CoA ⇌ a 3-oxo-stearoyl-[acp] + CoA + CO(2) in the intracellular. MNXR63788_i (EC 2.3.1.41), encoded by MetaCyc_GI32_563_MONOMER or MetaCyc_GI32_1988_MONOMER or MetaCyc_GI32_2095_MONOMER or MetaCyc_GI32_2853_MONOMER or MetaCyc_GI32_2855_MONOMER.
- 2 H(+) + S-adenosyl-L-methionine + cobalt-precorrin-7 ⇌ CO(2) + S-adenosyl-L-homocysteine + cobalt-precorrin-8x in the intracellular. MNXR9219_i (EC 2.1.1.196), no gene assigned.
- cobalt-precorrin-8x ⇌ cobyrinate in the intracellular. MNXR37818_i, encoded by MetaCyc_GI32_1476_MONOMER.
- 2 H(+) + S-adenosyl-L-homocysteine + cobalt-precorrin-6A ⇌ S-adenosyl-L-methionine + cobalt-precorrin-5B in the intracellular. MNXR9218_i (EC 2.1.1.195), no gene assigned.
- H2O + cobalt-precorrin-5A ⇌ H(+) + cobalt-precorrin-5B + acetaldehyde in the intracellular. MNXR9226_i (EC 3.7.1.12), no gene assigned.
- H(+) + NADH(2-) + acetyl-CoA(4-) + acetaldehyde ⇌ CoA + acetoin + NAD(+) in the intracellular. acetyl-CoA:acetoin O-acetyltransferase (EC 2.3.1.190), no gene assigned. KEGG R09524.
- H(+) + NADH(2-) + a [lipoyl-carrier protein] N6-lipoyl-L-lysine ⇌ a [lipoyl-carrier protein] N6-dihydrolipoyl-L-lysine + NAD(+) in the intracellular. MNXR61473_i (EC 1.8.1.4), encoded by MetaCyc_GI32_1687_MONOMER or MetaCyc_GI32_2840_MONOMER.
- H(+) + NADH(2-) + (5-hydroxyindol-3-yl)acetaldehyde ⇌ NAD(+) + 5-hydroxytryptophol in the intracellular. MNXR21032_i (EC 1.1.1.1), encoded by MetaCyc_GI32_978_MONOMER or MetaCyc_GI32_1040_MONOMER or MetaCyc_GI32_1719_MONOMER or MetaCyc_GI32_2287_MONOMER or MetaCyc_GI32_2350_MONOMER or MetaCyc_GI32_2499_MONOMER or MetaCyc_GI32_2963_MONOMER or MetaCyc_GI32_3198_MONOMER or MetaCyc_GI32_3567_MONOMER or MetaCyc_GI32_3958_MONOMER or MetaCyc_GI32_4602_MONOMER.
- H(+) + NADH(2-) + a [2-oxoglutarate dehydrogenase E2 protein] N6-lipoyl-L-lysine ⇌ a [2-oxoglutarate dehydrogenase E2 protein] N6-dihydrolipoyl-L-lysine + NAD(+) in the intracellular. MNXR22917_i (EC 1.8.1.4), no gene assigned.
- H(+) + a [2-oxoglutarate dehydrogenase E2 protein] N6-dihydrolipoyl-L-lysine + succinyl-CoA ⇌ CoA + a [2-oxoglutarate dehydrogenase E2 protein] N6-S-succinyldihydrolipoyl-L-lysine in the intracellular. MNXR63852_i (EC 2.3.1.61), encoded by MetaCyc_GI32_2839_MONOMER.
- 2 H(+) + a [2-oxoglutarate dehydrogenase E2 protein] N6-lipoyl-L-lysine + 2-oxoglutarate ⇌ a [2-oxoglutarate dehydrogenase E2 protein] N6-S-succinyldihydrolipoyl-L-lysine + CO(2) in the intracellular. MNXR19607_i (EC 1.2.4.2), encoded by MetaCyc_GI32_1685_MONOMER.
- H(+) + 3-methyl-2-oxobutanoate ⇌ CO(2) + isobutyraldehyde in the intracellular. MNXR22886_i (EC 4.1.1.72), no gene assigned.
- 2 H(+) + 2-Methyl-4-amino-5-hydroxymethylpyrimidine diphosphate + 2-(2-carboxy-4-methylthiazol-5-yl)ethyl phosphate ⇌ diphosphate(3-) + CO(2) + thiamine(1+) monophosphate(2-) in the intracellular. MNXR62640_i (EC 2.5.1.3), encoded by MetaCyc_GI32_4531_MONOMER.
- H(+) + a pimelyl-[acp] + L-alanine zwitterion ⇌ 8-amino-7-oxononanoic acid zwitterion + CO(2) + holo-[acyl-carrier protein] in the intracellular. MNXR37414_i (EC 2.3.1.47), encoded by MetaCyc_GI32_874_MONOMER or MetaCyc_GI32_1987_MONOMER.
- 2 H(+) + urea-1-carboxylate + ADP + phosphate ⇌ urea + CO(2) + H2O + ATP in the intracellular. MNXR11510_i (EC 6.3.4.6), encoded by MetaCyc_GI32_3773_MONOMER or MetaCyc_GI32_1145_MONOMER or MetaCyc_GI32_1574_MONOMER or MetaCyc_GI32_1932_MONOMER.